2_gapfilling_blastp (AuReMe/MeneVal): adenosylcobinamideGDP salvage from cobinamide II
Organism: an organism or community that the file does not name
4 reactions and 3 genes.

1. Adenosyl cobinamide phosphate guanyltransferase (COBINPGUANYLYLTRANS-RXN)
   H+ + adenosyl-cobinamide phosphate + GTP => adenosylcobinamide-GDP + diphosphate  (cytosol)
   Genes: c2479

2. RXN-19338
   a [reduced flavoprotein] + 2 [corrinoid adenosyltranferase]-cob(II)inamide => an [oxidized flavoprotein] + 2 H+ + 2 [corrinoid adenosyltranferase]-cob(I)inamide  (cytosol)

3. Ethanolamine utilization cobalamin adenosyltransferase (RXN-19343)
   2 ATP + 2 [corrinoid adenosyltranferase]-cob(I)inamide => 2 adenosylcobinamide + 2 triphosphate + 2 a  (cytosol)
   Genes: (c2984) or (c1735)

4. Ethanolamine utilization cobalamin adenosyltransferase (RXN-19342)
   cob(II)inamide + a => [corrinoid adenosyltranferase]-cob(II)inamide  (cytosol)
   Genes: (c1735) or (c2984)